Lysine biosynthesis in an organism or community that the file does not name
Subsystem of SRR9275364.asm1 (Gibbons-Lab/2021_microbiome_course_data), a genome-scale metabolic model of an organism or community that the file does not name. It holds 3 reactions and 3 genes.
The model file names no subsystems; reactions are grouped by the subsystem or pathway that their identifiers have in BiGG, VMH, KEGG or MetaCyc, so a group may be only a fragment of its pathway.

1. E N-acetyl-L,L-diaminopimelate aminotransferase (ADAPAT), EC 2.6.1.-
   L-Glutamate + N-Acetyl-L-2-amino-6-oxopimelate ⇌ 2-Oxoglutarate + N6-Acetyl-LL-2,6-diaminoheptanedioate  (cytosol)
   Genes: k141_37_148
   Rhea 25315, 25316; KEGG R04467; MetaNetX MNXR95434

2. N-acetyl-L,L-diaminopimelate deacetylase (DAPDA), EC 3.5.1.47
   H2O + N6-Acetyl-LL-2,6-diaminoheptanedioate ⇌ LL-2,6-Diaminoheptanedioate + Acetate  (cytosol)
   Genes: k141_21_122
   Rhea 20405, 20406; KEGG R02733; MetaNetX MNXR97140

3. Dihydrodipicolinate reductase (NADH) reversible (DHDPRx_r), EC 1.3.1.26
   2,3-Dihydrodipicolinate + H+ + NADH → NAD+ + 2,3,4,5-Tetrahydrodipicolinate  (cytosol)
   Genes: k141_26_14
   MetaNetX MNXR134417

Genes: k141_37_148, k141_21_122, k141_26_14